Pyruvate metabolism in Latilactobacillus curvatus
Subsystem of Latilactobacillus_curvatus_ELA204023_testmultiplegenomes (TheMEMOLab/SalmonMicrobialGenomeAtlas_SMGA), a genome-scale metabolic model of Latilactobacillus curvatus. It holds 17 reactions and 24 genes.

1. acetaldehyde dehydrogenase (acetylating), EC 1.2.1.10
   Acetaldehyde + CoA + NAD+ ⇌ Acetyl-CoA + H+ + NADH  (cytosol)
   Genes: (Latilactobacillus_curvatus_ELA204023__testmultiplegenomes.RAST.CDS.302 or Latilactobacillus_curvatus_ELA204023__testmultiplegenomes.RAST.CDS.458 or Latilactobacillus_curvatus_ELA204023__testmultiplegenomes.RAST.CDS.375) or Latilactobacillus_curvatus_ELA204023__testmultiplegenomes.RAST.CDS.458

2. phosphotransacetylase, EC 2.3.1.8
   Acetyl-CoA + phosphate ⇌ Acetyl phosphate + CoA  (cytosol)
   Genes: Latilactobacillus_curvatus_ELA204023__testmultiplegenomes.RAST.CDS.1336

3. acetate kinase, EC 2.7.2.1, 2.7.2.15
   Acetate + ATP ⇌ Acetyl phosphate + ADP  (cytosol)
   Genes: Latilactobacillus_curvatus_ELA204023__testmultiplegenomes.RAST.CDS.633 or Latilactobacillus_curvatus_ELA204023__testmultiplegenomes.RAST.CDS.1139 or Latilactobacillus_curvatus_ELA204023__testmultiplegenomes.RAST.CDS.1292

4. acylphosphatase (2), EC 3.6.1.7
   Acetyl phosphate + H2O → Acetate + H+ + phosphate  (cytosol)
   Genes: Latilactobacillus_curvatus_ELA204023__testmultiplegenomes.RAST.CDS.68

5. alcohol dehydrogenase (glycerol), EC 1.1.1.21, 1.1.1.72
   D-Glyceraldehyde + H+ + NADH ⇌ Glycerol + NAD+  (cytosol)
   Genes: Latilactobacillus_curvatus_ELA204023__testmultiplegenomes.RAST.CDS.375 or Latilactobacillus_curvatus_ELA204023__testmultiplegenomes.RAST.CDS.458 or Latilactobacillus_curvatus_ELA204023__testmultiplegenomes.RAST.CDS.302

6. alcohol dehydrogenase Propanal
   H+ + NADH + Propanal ⇌ NAD+ + 1-Propanol  (cytosol)
   Genes: Latilactobacillus_curvatus_ELA204023__testmultiplegenomes.RAST.CDS.302 or Latilactobacillus_curvatus_ELA204023__testmultiplegenomes.RAST.CDS.458 or Latilactobacillus_curvatus_ELA204023__testmultiplegenomes.RAST.CDS.375

7. Dihydroxyacetone phosphotransferase, EC 2.7.1.121
   glycerone + Phosphoenolpyruvate → Dihydroxyacetone phosphate + Pyruvate  (cytosol)
   Genes: Latilactobacillus_curvatus_ELA204023__testmultiplegenomes.RAST.CDS.149 or Latilactobacillus_curvatus_ELA204023__testmultiplegenomes.RAST.CDS.585 or Latilactobacillus_curvatus_ELA204023__testmultiplegenomes.RAST.CDS.585 or Latilactobacillus_curvatus_ELA204023__testmultiplegenomes.RAST.CDS.586 or Latilactobacillus_curvatus_ELA204023__testmultiplegenomes.RAST.CDS.587

8. Methylglyoxal Synthase, EC 4.2.3.3
   Dihydroxyacetone phosphate → methylglyoxal + phosphate  (cytosol)
   Genes: Latilactobacillus_curvatus_ELA204023__testmultiplegenomes.RAST.CDS.498

9. Lactoylglutathione Lyase, EC 4.4.1.5
   Reduced glutathione + methylglyoxal → (R)-S-lactoylglutathionate(1-)  (cytosol)
   Genes: Latilactobacillus_curvatus_ELA204023__testmultiplegenomes.RAST.CDS.1656

10. 2-aceto-2-hydroxybutanoate synthase, EC 2.2.1.6
   2-Oxobutanoate + H+ + Pyruvate → (S)-2-Aceto-2-hydroxybutanoate + CO2  (cytosol)
   Genes: Latilactobacillus_curvatus_ELA204023__testmultiplegenomes.RAST.CDS.243

11. D-Lactate Dehydrogenase, EC 1.1.1.28
   D-lactate + NAD+ ⇌ H+ + NADH + Pyruvate  (cytosol)
   Genes: Latilactobacillus_curvatus_ELA204023__testmultiplegenomes.RAST.CDS.1227

12. pyruvate dehydrogenase, EC 1.2.1, 1.2.1.51, 1.2.4.1
   CoA + NAD+ + Pyruvate → Acetyl-CoA + CO2 + NADH  (cytosol)
   Genes: Latilactobacillus_curvatus_ELA204023__testmultiplegenomes.RAST.CDS.833 or Latilactobacillus_curvatus_ELA204023__testmultiplegenomes.RAST.CDS.832 or Latilactobacillus_curvatus_ELA204023__testmultiplegenomes.RAST.CDS.830 or Latilactobacillus_curvatus_ELA204023__testmultiplegenomes.RAST.CDS.831

13. pyruvate formate lyase, EC 2.3.1.54
   CoA + Pyruvate → Acetyl-CoA + Formate  (cytosol)
   Genes: Latilactobacillus_curvatus_ELA204023__testmultiplegenomes.RAST.CDS.251

14. pyruvate oxidase
   H+ + O2 + phosphate + Pyruvate → Acetyl phosphate + CO2 + Hydrogen peroxide  (cytosol)
   Genes: Latilactobacillus_curvatus_ELA204023__testmultiplegenomes.RAST.CDS.882 or Latilactobacillus_curvatus_ELA204023__testmultiplegenomes.RAST.CDS.1376

15. D-lactate dehydrogenase
   D-lactate + Ubiquinone-8 → Pyruvate + Ubiquinol-8  (cytosol)
   Genes: Latilactobacillus_curvatus_ELA204023__testmultiplegenomes.RAST.CDS.1227

16. L-Lactate dehydrogenase (ubiquinone), EC 1.1.2.3
   L-lactate + Ubiquinone-8 → Pyruvate + Ubiquinol-8  (cytosol)
   Genes: Latilactobacillus_curvatus_ELA204023__testmultiplegenomes.RAST.CDS.1419

17. L-Lactate dehydrogenase (menaquinone), EC 1.1.2.3
   L-lactate + Menaquinone 8 → Menaquinol 8 + Pyruvate  (cytosol)
   Genes: Latilactobacillus_curvatus_ELA204023__testmultiplegenomes.RAST.CDS.1419